akk_GCF_018847015.1 (Zhangjyfree/fast-mic-manuscript): preQ0 biosynthesis
Organism: an organism or community that the file does not name
5 reactions and 1 gene.

reaction | equation | compartment | EC | gene rule | PMID
rxn00299_c0: GTP 7,8-8,9-dihydrolase | H2O + GTP => 2 H+ + Formate + 7,8-Dihydroneopterin 3'-triphosphate | cytosol | 3.5.4.16 | NZ_CP072018_1_1856 | -
rxn03419_c0: formamidopyrimidine nucleoside triphosphate amidohydrolase | H2O + Formamidopyrimidine nucleoside triphosphate <=> H+ + Formate + 2,5-Diaminopyrimidine nucleoside triphosphate | cytosol | 3.5.4.16 | NZ_CP072018_1_1856 | -
rxn03421_c0: 2,5-Diaminopyrimidine nucleoside triphosphate mutase | 2,5-Diaminopyrimidine nucleoside triphosphate <=> 2,5-Diamino-6-(5'-triphosphoryl-3',4'-trihydroxy-2'-oxopentyl)- amino-4-oxopyrimidine | cytosol | 3.5.4.16 | NZ_CP072018_1_1856 | -
rxn03174_c0: 2-Amino-4-hydroxy-6-(erythro-1,2,3-trihydroxypropyl) dihydropteridine triphosphate hydrolase | 2,5-Diamino-6-(5'-triphosphoryl-3',4'-trihydroxy-2'-oxopentyl)- amino-4-oxopyrimidine => H2O + 7,8-Dihydroneopterin 3'-triphosphate | cytosol | 3.5.4.16 | NZ_CP072018_1_1856 | -
rxn00302_c0: GTP 8,9-hydrolase | H2O + GTP => H+ + Formamidopyrimidine nucleoside triphosphate | cytosol | 3.5.4.16 | NZ_CP072018_1_1856 | -